CAG-269_sp904384245 (ParkinsonLab/Chicken_microbiome): fluoroacetate and fluorothreonine biosynthesis
Organism: an organism or community that the file does not name
3 reactions and 1 gene.

reaction | equation | compartment | EC | gene rule | PMID
Deoxyguanosine:orthophosphate ribosyltransferase | Phosphate + Deoxyguanosine <=> deoxyribose-1-phosphate + Guanine | cytosol | 2.4.2.2, 2.4.2.4 | k141_368_8891_10186 | -
deoxyuridine:orthophosphate 2-deoxy-D-ribosyltransferase | Phosphate + Deoxyuridine <=> deoxyribose-1-phosphate + Uracil | cytosol | 2.4.2.2, 2.4.2.4 | k141_368_8891_10186 | -
Deoxyinosine:orthophosphate ribosyltransferase | Phosphate + Deoxyinosine <=> deoxyribose-1-phosphate + HYXN | cytosol | 2.4.2.2, 2.4.2.4 | k141_368_8891_10186 | -